De Novo Triacylglycerol Biosynthesis TG(20:2(11Z,14Z)/20:4(5Z,8Z,11Z,14Z)/22:1(13Z)) (SMP0091791, PW092812)

Organism: Rattus norvegicus
Category: Metabolite Pathway / Metabolic

Description
A triglyceride (TG, triacylglycerol, TAG, or triacylglyceride) is an ester derived from glycerol and three fatty acids. Triglycerides are the main constituents of body fat in humans and other animals, as well as vegetable fat. They are also present in the blood to enable the bidirectional transference of adipose fat and blood glucose from the liver, and are a major component of human skin oils (Wikipedia). De novo biosynthesis of triglycerides is also known as the phosphatidic acid pathway, and it is mainly associated with the liver and adipose tissue. All membrane-localized enzymes are coloured dark green in the image. First, dihydroxyacetone phosphate (or glycerone phosphate) from glycolysis is used by the cytosolic enzyme glycerol-3-phosphate dehydrogenase [NAD(+)] to synthesize sn-glycerol 3-phosphate. Second, the mitochondrial outer membrane enzyme glycerol-3-phosphate acyltransferase esterifies an acyl-group to the sn-1 position of sn-glycerol 3-phosphate to form 1-acyl-sn-glycerol 3-phosphate (lysophosphatidic acid or LPA). The next three steps are localized to the endoplasmic reticulum membrane. The enzyme 1-acyl-sn-glycerol-3-phosphate acyltransferase converts LPA into phosphatidic acid (1,2-diacyl-sn-glycerol 3-phosphate) by esterifying an acyl-group to the sn-2 position of the glycerol backbone. Next, magnesium-dependent phosphatidate phosphatase catalyzes the conversion of phosphatidic acid into diacylglycerol. Last, the enzyme diacylglycerol O-acyltransferase synthesizes triacylglycerol from diacylglycerol and a fatty acyl-CoA.

Proteins
Glycerol-3-phosphate dehydrogenase [NAD(+)] (Gpd1l, D3ZAP9); Glycerol-3-phosphate acyltransferase 2, mitochondrial (Gpat2, D3ZI76); 1-acylglycerol-3-phosphate O-acyltransferase 1; Lipin 2; Diacylglycerol O-acyltransferase 1 (Dgat1, Q9ERM3)

Metabolites
Arachidonyl-CoA; Coenzyme A; DG(20:2(11Z,14Z)/20:4(5Z,8Z,11Z,14Z)/0:0); Dihydroxyacetone phosphate; Eicosadienoyl-CoA; Erucoyl-CoA; Glycerol 3-phosphate; Hydrogen Ion; LPA(20:2(11Z,14Z)/0:0); NAD; NADH; PA(20:2(11Z,14Z)/20:4(5Z,8Z,11Z,14Z)); Phosphate; TG(20:2(11Z,14Z)/20:4(5Z,8Z,11Z,14Z)/22:1(13Z)); Water

Reactions and transport
1. NADH + Dihydroxyacetone phosphate + Hydrogen Ion => NAD + Glycerol 3-phosphate; catalyst: Glycerol-3-phosphate dehydrogenase [NAD(+)], cytoplasmic (Gpd1l)
2. Eicosadienoyl-CoA + Glycerol 3-phosphate => Coenzyme A + LPA(20:2(11Z,14Z)/0:0); catalyst: Glycerol-3-phosphate acyltransferase 2, mitochondrial (Gpat2)
3. Transport: LPA(20:2(11Z,14Z)/0:0) [Mitochondrial Outer Membrane] => LPA(20:2(11Z,14Z)/0:0) [Endoplasmic Reticulum Membrane]
4. Arachidonyl-CoA + LPA(20:2(11Z,14Z)/0:0) => Coenzyme A + PA(20:2(11Z,14Z)/20:4(5Z,8Z,11Z,14Z)); catalyst: 1-acylglycerol-3-phosphate O-acyltransferase 1
5. Water + PA(20:2(11Z,14Z)/20:4(5Z,8Z,11Z,14Z)) => DG(20:2(11Z,14Z)/20:4(5Z,8Z,11Z,14Z)/0:0) + Phosphate; catalyst: Lipin 2
6. DG(20:2(11Z,14Z)/20:4(5Z,8Z,11Z,14Z)/0:0) + Erucoyl-CoA => Coenzyme A + TG(20:2(11Z,14Z)/20:4(5Z,8Z,11Z,14Z)/22:1(13Z)); catalyst: Diacylglycerol O-acyltransferase (Dgat1)

Linked pathways
Glycolysis via Dihydroxyacetone phosphate

References
PMID 15057822, PMID 22673903